A KEGG organism pathway
Organism: Bacteroides fragilis 638R (Prokaryotes > Bacteria > Bacteroidota > Bacteroides)
Genes are placed on KEGG's reference pathway by orthology. The organism may not use every step.

Reaction sequence 1
Step 1: Chorismate => Anthranilate. Chorismate + Ammonia <=> Anthranilate + Pyruvate + H2O (R00985, EC 4.1.3.27). Catalysed by anthranilate synthase component I: trpE (BF638R_2679); anthranilate synthase component II: trpG (BF638R_2680). Alternatively: Chorismate + L-Glutamine <=> Anthranilate + Pyruvate + L-Glutamate (R00986, EC 4.1.3.27). Catalysed by anthranilate synthase component I: trpE; anthranilate synthase component II: trpG.
Step 2: Anthranilate <=> N-(5-Phospho-D-ribosyl)anthranilate. N-(5-Phospho-D-ribosyl)anthranilate + Diphosphate <=> Anthranilate + 5-Phospho-alpha-D-ribose 1-diphosphate (R01073, EC 2.4.2.18). Catalysed by anthranilate phosphoribosyltransferase: trpD (BF638R_2681).
Step 3: N-(5-Phospho-D-ribosyl)anthranilate <=> 1-(2-Carboxyphenylamino)-1-deoxy-D-ribulose 5-phosphate (R03509, EC 5.3.1.24). Catalysed by phosphoribosylanthranilate isomerase: trpF (BF638R_2683).
Step 4: 1-(2-Carboxyphenylamino)-1-deoxy-D-ribulose 5-phosphate <=> Indoleglycerol phosphate. 1-(2-Carboxyphenylamino)-1-deoxy-D-ribulose 5-phosphate <=> Indoleglycerol phosphate + CO2 + H2O (R03508, EC 4.1.1.48). Catalysed by indole-3-glycerol phosphate synthase: trpC (BF638R_2682).
Step 5: Indoleglycerol phosphate <=> L-Tryptophan. L-Serine + Indoleglycerol phosphate <=> L-Tryptophan + D-Glyceraldehyde 3-phosphate + H2O (R02722, EC 4.2.1.20). Catalysed by tryptophan synthase alpha chain: trpA (BF638R_2684); tryptophan synthase beta chain: trpB (BF638R_2678); tryptophan synthase beta chain: trpB (BF638R_1259).

Reaction sequence 2 (genes listed for only part of it)
Step 1: Phosphoenolpyruvate + D-Erythrose 4-phosphate => 2-Dehydro-3-deoxy-D-arabino-heptonate 7-phosphate. Reaction R01826. No gene is listed for this step.
Step 2: 2-Dehydro-3-deoxy-D-arabino-heptonate 7-phosphate => 3-Dehydroquinate. 2-Dehydro-3-deoxy-D-arabino-heptonate 7-phosphate <=> 3-Dehydroquinate + Orthophosphate (R03083, EC 4.2.3.4). Catalysed by 3-dehydroquinate synthase: aroB (BF638R_0714).
Step 3: 3-Dehydroquinate <=> 3-Dehydroshikimate. 3-Dehydroquinate <=> 3-Dehydroshikimate + H2O (R03084, EC 4.2.1.10). Catalysed by 3-dehydroquinate dehydratase II: aroQ (BF638R_4360).
Step 4: 3-Dehydroshikimate <=> Shikimate. Reaction R02413. No gene is listed for this step.
Step 5: Shikimate => Shikimate 3-phosphate. ATP + Shikimate <=> ADP + Shikimate 3-phosphate (R02412, EC 2.7.1.71). Catalysed by shikimate kinase: BF638R_0184.
Step 6: Shikimate 3-phosphate <=> 5-O-(1-Carboxyvinyl)-3-phosphoshikimate. Phosphoenolpyruvate + Shikimate 3-phosphate <=> Orthophosphate + 5-O-(1-Carboxyvinyl)-3-phosphoshikimate (R03460, EC 2.5.1.19). Catalysed by 3-phosphoshikimate 1-carboxyvinyltransferase: aroA (BF638R_0708).
Step 7: 5-O-(1-Carboxyvinyl)-3-phosphoshikimate => Chorismate. 5-O-(1-Carboxyvinyl)-3-phosphoshikimate <=> Chorismate + Orthophosphate (R01714, EC 4.2.3.5). Catalysed by chorismate synthase: aroC (BF638R_3607).

Reaction sequence 3
Step 1: Chorismate <=> Prephenate (R01715, EC 5.4.99.5). Catalysed by chorismate mutase: BF638R_3792.
Step 2: Prephenate => Phenylpyruvate. Prephenate <=> Phenylpyruvate + H2O + CO2 (R01373, EC 4.2.1.51). Catalysed by prephenate dehydratase: BF638R_3790.
Step 3: Phenylpyruvate <=> L-Phenylalanine. L-Phenylalanine + 2-Oxoglutarate <=> Phenylpyruvate + L-Glutamate (R00694, EC 2.6.1.1, 2.6.1.9). Catalysed by aspartate aminotransferase: aspC (BF638R_0594), BF638R_1601; histidinol-phosphate aminotransferase: BF638R_3035.

Further reactions
* 3-(4-Hydroxyphenyl)pyruvate <=> L-Tyrosine. L-Tyrosine + 2-Oxoglutarate <=> 3-(4-Hydroxyphenyl)pyruvate + L-Glutamate (R00734, EC 2.6.1.1, 2.6.1.9). Catalysed by aspartate aminotransferase: aspC, BF638R_1601; histidinol-phosphate aminotransferase: BF638R_3035.
* L-Arogenate => L-Phenylalanine. L-Arogenate <=> L-Phenylalanine + H2O + CO2 (R00691, EC 4.2.1.51). Catalysed by prephenate dehydratase: BF638R_3790.
* Indoleglycerol phosphate <=> Indole. Indoleglycerol phosphate <=> Indole + D-Glyceraldehyde 3-phosphate (R02340, EC 4.2.1.20). Catalysed by tryptophan synthase alpha chain: trpA; tryptophan synthase beta chain: trpB; tryptophan synthase beta chain: trpB.
* Indole => L-Tryptophan. L-Serine + Indole <=> L-Tryptophan + H2O (R00674, EC 4.2.1.20). Catalysed by tryptophan synthase alpha chain: trpA; tryptophan synthase beta chain: trpB; tryptophan synthase beta chain: trpB.

Name of this pathway: Phenylalanine, tyrosine and tryptophan biosynthesis - Bacteroides fragilis 638R
KEGG pathway bfg00400
Class: Metabolism > Amino acid metabolism

Modules complete in this genome
* Tryptophan biosynthesis, chorismate => tryptophan (M00023)
